Pathway: Fatty acid degradation - Salmonella enterica subsp. enterica serovar Gallinarum/pullorum RKS5078
KEGG pathway sel00071
Organism: Salmonella enterica subsp. enterica serovar Gallinarum/pullorum RKS5078 (Prokaryotes > Bacteria > Enterobacteria > Salmonella)
The steps and any description are KEGG's general ones. This genome's genes are matched to them by orthology.
Class: Metabolism > Lipid metabolism

beta-Oxidation (module M00087, complete in this genome)
Step 1: Palmitoyl-CoA => trans-Hexadec-2-enoyl-CoA. Palmitoyl-CoA + FAD <=> trans-Hexadec-2-enoyl-CoA + FADH2 (R01279, EC 1.3.8.7, 1.3.99.-). Catalysed by acyl-CoA dehydrogenase: SPUL_2111; acyl-CoA dehydrogenase: yafH (SPUL_2664).
Step 2: trans-Hexadec-2-enoyl-CoA <=> (S)-3-Hydroxyhexadecanoyl-CoA. (S)-3-Hydroxyhexadecanoyl-CoA <=> trans-Hexadec-2-enoyl-CoA + H2O (R04738, EC 4.2.1.17). Catalysed by 3-hydroxyacyl-CoA dehydrogenase / enoyl-CoA hydratase / 3-hydroxybutyryl-CoA epimerase: yfcX (SPUL_0496); 3-hydroxyacyl-CoA dehydrogenase / enoyl-CoA hydratase / 3-hydroxybutyryl-CoA epimerase / enoyl-CoA isomerase: fadB (SPUL_3449).
Step 3: (S)-3-Hydroxyhexadecanoyl-CoA <=> 3-Oxopalmitoyl-CoA. (S)-3-Hydroxyhexadecanoyl-CoA + NAD+ <=> 3-Oxopalmitoyl-CoA + NADH + H+ (R04737, EC 1.1.1.35). Catalysed by 3-hydroxyacyl-CoA dehydrogenase / enoyl-CoA hydratase / 3-hydroxybutyryl-CoA epimerase: yfcX; 3-hydroxyacyl-CoA dehydrogenase / enoyl-CoA hydratase / 3-hydroxybutyryl-CoA epimerase / enoyl-CoA isomerase: fadB.
Step 4: 3-Oxopalmitoyl-CoA <=> Tetradecanoyl-CoA + Acetyl-CoA. Tetradecanoyl-CoA + Acetyl-CoA <=> CoA + 3-Oxopalmitoyl-CoA (R03991, EC 2.3.1.16). Catalysed by acetyl-CoA acyltransferase: yfcY (SPUL_0495), fadA (SPUL_3450).
Step 5: Tetradecanoyl-CoA => trans-Tetradec-2-enoyl-CoA. Tetradecanoyl-CoA + FAD <=> trans-Tetradec-2-enoyl-CoA + FADH2 (R03990, EC 1.3.8.7, 1.3.99.-). Catalysed by acyl-CoA dehydrogenase: SPUL_2111; acyl-CoA dehydrogenase: yafH.
Step 6: trans-Tetradec-2-enoyl-CoA <=> (S)-3-Hydroxytetradecanoyl-CoA. (S)-3-Hydroxytetradecanoyl-CoA <=> trans-Tetradec-2-enoyl-CoA + H2O (R04740, EC 4.2.1.17). Catalysed by 3-hydroxyacyl-CoA dehydrogenase / enoyl-CoA hydratase / 3-hydroxybutyryl-CoA epimerase: yfcX; 3-hydroxyacyl-CoA dehydrogenase / enoyl-CoA hydratase / 3-hydroxybutyryl-CoA epimerase / enoyl-CoA isomerase: fadB.
Step 7: (S)-3-Hydroxytetradecanoyl-CoA <=> 3-Oxotetradecanoyl-CoA. (S)-3-Hydroxytetradecanoyl-CoA + NAD+ <=> 3-Oxotetradecanoyl-CoA + NADH (R04739, EC 1.1.1.35). Catalysed by 3-hydroxyacyl-CoA dehydrogenase / enoyl-CoA hydratase / 3-hydroxybutyryl-CoA epimerase: yfcX; 3-hydroxyacyl-CoA dehydrogenase / enoyl-CoA hydratase / 3-hydroxybutyryl-CoA epimerase / enoyl-CoA isomerase: fadB.
Step 8: 3-Oxotetradecanoyl-CoA <=> Lauroyl-CoA + Acetyl-CoA. Lauroyl-CoA + Acetyl-CoA <=> CoA + 3-Oxotetradecanoyl-CoA (R03858, EC 2.3.1.16). Catalysed by acetyl-CoA acyltransferase: yfcY, fadA.
Step 9: Lauroyl-CoA => 2-trans-Dodecenoyl-CoA. Lauroyl-CoA + FAD <=> 2-trans-Dodecenoyl-CoA + FADH2 (R03857, EC 1.3.8.7, 1.3.99.-). Catalysed by acyl-CoA dehydrogenase: SPUL_2111; acyl-CoA dehydrogenase: yafH.
Step 10: 2-trans-Dodecenoyl-CoA <=> (S)-3-Hydroxydodecanoyl-CoA. (S)-3-Hydroxydodecanoyl-CoA <=> 2-trans-Dodecenoyl-CoA + H2O (R04170, EC 4.2.1.17). Catalysed by 3-hydroxyacyl-CoA dehydrogenase / enoyl-CoA hydratase / 3-hydroxybutyryl-CoA epimerase: yfcX; 3-hydroxyacyl-CoA dehydrogenase / enoyl-CoA hydratase / 3-hydroxybutyryl-CoA epimerase / enoyl-CoA isomerase: fadB.
Step 11: (S)-3-Hydroxydodecanoyl-CoA <=> 3-Oxododecanoyl-CoA. (S)-3-Hydroxydodecanoyl-CoA + NAD+ <=> 3-Oxododecanoyl-CoA + NADH + H+ (R04741, EC 1.1.1.35). Catalysed by 3-hydroxyacyl-CoA dehydrogenase / enoyl-CoA hydratase / 3-hydroxybutyryl-CoA epimerase: yfcX; 3-hydroxyacyl-CoA dehydrogenase / enoyl-CoA hydratase / 3-hydroxybutyryl-CoA epimerase / enoyl-CoA isomerase: fadB.
Step 12: 3-Oxododecanoyl-CoA <=> Decanoyl-CoA + Acetyl-CoA. Decanoyl-CoA + Acetyl-CoA <=> CoA + 3-Oxododecanoyl-CoA (R04742, EC 2.3.1.16). Catalysed by acetyl-CoA acyltransferase: yfcY, fadA.
Step 13: Decanoyl-CoA => trans-Dec-2-enoyl-CoA. Decanoyl-CoA + FAD <=> trans-Dec-2-enoyl-CoA + FADH2 (R04754, EC 1.3.8.7, 1.3.99.-). Catalysed by acyl-CoA dehydrogenase: SPUL_2111; acyl-CoA dehydrogenase: yafH.
Step 14: trans-Dec-2-enoyl-CoA <=> (S)-Hydroxydecanoyl-CoA. (S)-Hydroxydecanoyl-CoA <=> trans-Dec-2-enoyl-CoA + H2O (R04744, EC 4.2.1.17). Catalysed by 3-hydroxyacyl-CoA dehydrogenase / enoyl-CoA hydratase / 3-hydroxybutyryl-CoA epimerase: yfcX; 3-hydroxyacyl-CoA dehydrogenase / enoyl-CoA hydratase / 3-hydroxybutyryl-CoA epimerase / enoyl-CoA isomerase: fadB.
Step 15: (S)-Hydroxydecanoyl-CoA <=> 3-Oxodecanoyl-CoA. Reaction R04743. No gene is listed for this step.
Step 16: 3-Oxodecanoyl-CoA <=> Octanoyl-CoA + Acetyl-CoA. Octanoyl-CoA + Acetyl-CoA <=> CoA + 3-Oxodecanoyl-CoA (R03778, EC 2.3.1.16). Catalysed by acetyl-CoA acyltransferase: yfcY, fadA.
Step 17: Octanoyl-CoA => trans-Oct-2-enoyl-CoA. Octanoyl-CoA + FAD <=> trans-Oct-2-enoyl-CoA + FADH2 (R03777, EC 1.3.8.7, 1.3.99.-). Catalysed by acyl-CoA dehydrogenase: SPUL_2111; acyl-CoA dehydrogenase: yafH.
Step 18: trans-Oct-2-enoyl-CoA <=> (S)-3-Hydroxyoctanoyl-CoA. (S)-3-Hydroxyoctanoyl-CoA <=> trans-Oct-2-enoyl-CoA + H2O (R04746, EC 4.2.1.17). Catalysed by 3-hydroxyacyl-CoA dehydrogenase / enoyl-CoA hydratase / 3-hydroxybutyryl-CoA epimerase: yfcX; 3-hydroxyacyl-CoA dehydrogenase / enoyl-CoA hydratase / 3-hydroxybutyryl-CoA epimerase / enoyl-CoA isomerase: fadB.
Step 19: (S)-3-Hydroxyoctanoyl-CoA <=> 3-Oxooctanoyl-CoA. (S)-3-Hydroxyoctanoyl-CoA + NAD+ <=> 3-Oxooctanoyl-CoA + NADH + H+ (R04745, EC 1.1.1.35). Catalysed by 3-hydroxyacyl-CoA dehydrogenase / enoyl-CoA hydratase / 3-hydroxybutyryl-CoA epimerase: yfcX; 3-hydroxyacyl-CoA dehydrogenase / enoyl-CoA hydratase / 3-hydroxybutyryl-CoA epimerase / enoyl-CoA isomerase: fadB.
Step 20: 3-Oxooctanoyl-CoA <=> Hexanoyl-CoA + Acetyl-CoA. Hexanoyl-CoA + Acetyl-CoA <=> CoA + 3-Oxooctanoyl-CoA (R04747, EC 2.3.1.16). Catalysed by acetyl-CoA acyltransferase: yfcY, fadA.
Step 21: Hexanoyl-CoA => trans-Hex-2-enoyl-CoA. Hexanoyl-CoA + FAD <=> trans-Hex-2-enoyl-CoA + FADH2 (R04751, EC 1.3.8.7, 1.3.99.-). Catalysed by acyl-CoA dehydrogenase: SPUL_2111; acyl-CoA dehydrogenase: yafH.
Step 22: trans-Hex-2-enoyl-CoA <=> (S)-Hydroxyhexanoyl-CoA. (S)-Hydroxyhexanoyl-CoA <=> trans-Hex-2-enoyl-CoA + H2O (R04749, EC 4.2.1.17). Catalysed by 3-hydroxyacyl-CoA dehydrogenase / enoyl-CoA hydratase / 3-hydroxybutyryl-CoA epimerase: yfcX; 3-hydroxyacyl-CoA dehydrogenase / enoyl-CoA hydratase / 3-hydroxybutyryl-CoA epimerase / enoyl-CoA isomerase: fadB.
Step 23: (S)-Hydroxyhexanoyl-CoA <=> 3-Oxohexanoyl-CoA. (S)-Hydroxyhexanoyl-CoA + NAD+ <=> 3-Oxohexanoyl-CoA + NADH + H+ (R04748, EC 1.1.1.35). Catalysed by 3-hydroxyacyl-CoA dehydrogenase / enoyl-CoA hydratase / 3-hydroxybutyryl-CoA epimerase: yfcX; 3-hydroxyacyl-CoA dehydrogenase / enoyl-CoA hydratase / 3-hydroxybutyryl-CoA epimerase / enoyl-CoA isomerase: fadB.
Step 24: 3-Oxohexanoyl-CoA <=> Butanoyl-CoA + Acetyl-CoA. Acetyl-CoA + Butanoyl-CoA <=> CoA + 3-Oxohexanoyl-CoA (R01177, EC 2.3.1.16, 2.3.1.9). Catalysed by acetyl-CoA C-acetyltransferase: yqeF (SPUL_3032); acetyl-CoA acyltransferase: yfcY, fadA.
Step 25: Butanoyl-CoA => Crotonoyl-CoA. Butanoyl-CoA + FAD <=> FADH2 + Crotonoyl-CoA (R01175, EC 1.3.8.7, 1.3.99.-). Catalysed by acyl-CoA dehydrogenase: SPUL_2111; acyl-CoA dehydrogenase: yafH.
Step 26: Crotonoyl-CoA <=> (S)-3-Hydroxybutanoyl-CoA. (S)-3-Hydroxybutanoyl-CoA <=> Crotonoyl-CoA + H2O (R03026, EC 4.2.1.17). Catalysed by 3-hydroxyacyl-CoA dehydrogenase / enoyl-CoA hydratase / 3-hydroxybutyryl-CoA epimerase: yfcX; 3-hydroxyacyl-CoA dehydrogenase / enoyl-CoA hydratase / 3-hydroxybutyryl-CoA epimerase / enoyl-CoA isomerase: fadB.
Step 27: (S)-3-Hydroxybutanoyl-CoA <=> Acetoacetyl-CoA. (S)-3-Hydroxybutanoyl-CoA + NAD+ <=> Acetoacetyl-CoA + NADH + H+ (R01975, EC 1.1.1.35). Catalysed by 3-hydroxyacyl-CoA dehydrogenase / enoyl-CoA hydratase / 3-hydroxybutyryl-CoA epimerase: yfcX; 3-hydroxyacyl-CoA dehydrogenase / enoyl-CoA hydratase / 3-hydroxybutyryl-CoA epimerase / enoyl-CoA isomerase: fadB.
Step 28: Acetoacetyl-CoA <=> Acetyl-CoA. 2 Acetyl-CoA <=> CoA + Acetoacetyl-CoA (R00238, EC 2.3.1.16, 2.3.1.9). Catalysed by acetyl-CoA C-acetyltransferase: yqeF; acetyl-CoA acyltransferase: yfcY, fadA.

Further reactions
* Hexadecanoic acid <=> Palmitoyl-CoA. ATP + Hexadecanoic acid + CoA <=> AMP + Palmitoyl-CoA + Diphosphate (R01280, EC 6.2.1.3). Catalysed by long-chain-fatty-acid---CoA ligase: fadD (SPUL_1635).
* (S)-3-Hydroxybutanoyl-CoA <=> (R)-3-Hydroxybutanoyl-CoA (R03276, EC 5.1.2.3). Catalysed by 3-hydroxyacyl-CoA dehydrogenase / enoyl-CoA hydratase / 3-hydroxybutyryl-CoA epimerase: yfcX; 3-hydroxyacyl-CoA dehydrogenase / enoyl-CoA hydratase / 3-hydroxybutyryl-CoA epimerase / enoyl-CoA isomerase: fadB.
* Acyl-carrier protein + Long-chain fatty acid <=> Long-chain acyl-[acyl-carrier protein]. ATP + Long-chain fatty acid + Acyl-carrier protein <=> AMP + Diphosphate + Long-chain acyl-[acyl-carrier protein] (R01406, EC 6.2.1.20). Catalysed by acyl-[acyl-carrier-protein]-phospholipid O-acyltransferase / long-chain-fatty-acid--[acyl-carrier-protein] ligase: aas (SPUL_3021).
* cis,cis-3,6-Dodecadienoyl-CoA <=> trans,cis-Lauro-2,6-dienoyl-CoA (R04756, EC 5.3.3.8). Catalysed by 3-hydroxyacyl-CoA dehydrogenase / enoyl-CoA hydratase / 3-hydroxybutyryl-CoA epimerase / enoyl-CoA isomerase: fadB.
* Primary alcohol <=> Aldehyde. Primary alcohol + NAD+ <=> Aldehyde + NADH + H+ (R00623, EC 1.1.1.1). Catalysed by S-(hydroxymethyl)glutathione dehydrogenase / alcohol dehydrogenase: SPUL_1442; acetaldehyde dehydrogenase / alcohol dehydrogenase: adhE (SPUL_1563); alcohol dehydrogenase, propanol-preferring: adhP (SPUL_1375).

Compounds on the reference map, across all species
CoA; Acetyl-CoA; Aldehyde; Butanoyl-CoA; Palmitoyl-CoA; Fatty acid; Primary alcohol; Acyl-carrier protein; Hexadecanoic acid; Acetoacetyl-CoA; Reduced rubredoxin; Oxidized rubredoxin; Glutarate; Hexadecanal; Glutaryl-CoA; Long-chain fatty acid; 1-Hexadecanol; Crotonoyl-CoA; (S)-3-Hydroxybutanoyl-CoA; Alkane; Lauroyl-CoA; Octanoyl-CoA; Tetradecanoyl-CoA; L-Palmitoylcarnitine; 2-trans-Dodecenoyl-CoA; omega-Hydroxy fatty acid; (R)-3-Hydroxybutanoyl-CoA; alpha-Hydroxy fatty acid; (S)-3-Hydroxyhexadecanoyl-CoA; 3-Oxopalmitoyl-CoA; (S)-3-Hydroxytetradecanoyl-CoA; 3-Oxotetradecanoyl-CoA; (S)-3-Hydroxydodecanoyl-CoA; 3-Oxododecanoyl-CoA; (S)-Hydroxydecanoyl-CoA; 3-Oxodecanoyl-CoA; (S)-3-Hydroxyoctanoyl-CoA; 3-Oxooctanoyl-CoA; (S)-Hydroxyhexanoyl-CoA; 3-Oxohexanoyl-CoA; Hexanoyl-CoA; trans-Hex-2-enoyl-CoA; trans-Hexadec-2-enoyl-CoA; trans-Tetradec-2-enoyl-CoA; Decanoyl-CoA; trans-Dec-2-enoyl-CoA; trans-Oct-2-enoyl-CoA; trans,cis-Lauro-2,6-dienoyl-CoA; cis,cis-3,6-Dodecadienoyl-CoA; Long-chain acyl-[acyl-carrier protein]

Modules complete in this genome
* beta-Oxidation, acyl-CoA synthesis (M00086)
* beta-Oxidation (M00087)

Related pathways
* Citrate cycle (TCA cycle); Fatty acid biosynthesis; Glycerolipid metabolism; Glyoxylate and dicarboxylate metabolism; Butanoate metabolism
